Lipopolysaccharide biosynthesis in Salmonella enterica subsp enterica serovar Enteritidis str 653049 13 19
Subsystem of AGORA2 Salmonella enterica subsp enterica serovar Enteritidis str 653049 13 19, a genome-scale metabolic model of Salmonella enterica subsp enterica serovar Enteritidis str 653049 13 19, version 2.01. It holds 30 reactions and 32 genes.

1. 3-deoxy-D-manno-octulosonic-acid 8-phosphate synthease, reversible (KDOPSr), EC 2.5.1.55
   D-Arabinose 5-phosphate + H2O + Phosphoenolpyruvate ⇌ 3-Deoxy-D-manno-octulosonate 8-phosphate + phosphate  (cytosol)
   Genes: SEEE1319_RS34355

2. 3-deoxy-manno-octulosonate-8-phosphatase (KDOPP), EC 3.1.3.45
   H2O + 3-Deoxy-D-manno-octulosonate 8-phosphate → 3-Deoxy-D-manno-2-octulosonate + phosphate  (cytosol)
   Genes: SEEE1319_RS46190 or WP_000030032.1

3. 3-deoxy-manno-octulosonate cytidylyltransferase (KDOCT2), EC 2.7.7.38
   CTP + 3-Deoxy-D-manno-2-octulosonate → CMP-3-deoxy-D-manno-octulosonate + Diphosphate  (cytosol)
   Genes: (SEEE1319_RS32115 or WP_000011576.1) or (SEEE1319_RS33410 or WP_000922422.1)

4. 3-deoxy-D-manno-octulosonic acid transferase (CDOSKT), EC 2.4.99.13
   CMP-3-deoxy-D-manno-octulosonate + KDO-lipid IV(A) ⇌ CMP + H+ + KDO(2)-lipid IV(A)  (cytosol)

5. Endotoxin Synthesis (lauroyl transferase) (EDTXS1), EC 2.3.1.-
   Dodecanoyl-ACP (n-C12:0ACP) + KDO(2)-lipid IV(A) → acyl carrier protein + KDO(2)-lipid IV(A) with laurate  (cytosol)
   Genes: SEEE1319_RS28625 or WP_000163977.1 or SEEE1319_RS30060

6. Endotoxin Synthesis (myristoyl transferase) (EDTXS2), EC 2.3.1.-
   KDO(2)-lipid IV(A) with laurate + Myristoyl-ACP (n-C14:0ACP) → acyl carrier protein + KDO(2)-lipid (A)  (cytosol)
   Genes: WP_000448401.1

7. heptosyltransferase I (LPS core synthesis) (HEPT1), EC 2.4.1.-
   ADP-L-glycero-D-manno-heptose + KDO(2)-lipid (A) → ADP + H+ + heptosyl-kdo2-lipidA  (cytosol)
   Genes: SEEE1319_RS36900

8. heptosyltransferase II (LPS core synthesis) (HEPT2), EC 2.4.1.-
   ADP-L-glycero-D-manno-heptose + heptosyl-kdo2-lipidA → ADP + H+ + heptosyl-heptosyl-kdo2-lipidA  (cytosol)
   Genes: SEEE1319_RS36895

9. LPS heptose kinase I (LPS core synthesis) (HEPK1), EC 2.7.1.166
   ATP + heptosyl-heptosyl-kdo2-lipidA → ADP + H+ + phospho-heptosyl-heptosyl-kdo2-lipidA  (cytosol)
   Genes: SEEE1319_RS36945

10. heptosyltransferase III (LPS core synthesis) (HEPT3), EC 2.4.1.-
   ADP-L-glycero-D-manno-heptose + phospho-heptosyl-heptosyl-kdo2-lipidA → ADP + H+ + heptosyl-phospho-heptosyl-heptosyl-kdo2-lipidA  (cytosol)
   Genes: SEEE1319_RS36955

11. LPS heptose kinase II (LPS core synthesis) (HEPK2), EC 2.7.1.167
   ATP + heptosyl-phospho-heptosyl-heptosyl-kdo2-lipidA → ADP + H+ + phospho-heptosyl-phospho-heptosyl-heptosyl-kdo2-lipidA  (cytosol)
   Genes: SEEE1319_RS36920

12. 3-deoxy-D-manno-octulosonic acid transferase III (LPS core biosynthesis) (MOAT3C), EC 2.4.99.12
   CMP-3-deoxy-D-manno-octulosonate + phospho-heptosyl-phospho-heptosyl-heptosyl-kdo2-lipidA → CMP + H+ + kdo-phospho-heptosyl-phospho-heptosyl-heptosyl-kdo2-lipidA  (cytosol)
   Genes: SEEE1319_RS36915

13. rhamnosyltransferase I (LPS core biosynthesis) (RHAT1), EC 2.4.1.-
   dTDP-L-rhamnose + kdo-phospho-heptosyl-phospho-heptosyl-heptosyl-kdo2-lipidA → dTDP + H+ + inner core oligosaccharide lipid A (E coli)  (cytosol)

14. glucosyltransferase I (LPS core synthesis) (GLCTR1), EC 2.4.1.-
   inner core oligosaccharide lipid A (E coli) + UDPglucose → glucosyl-inner core oligosaccharide lipid A + H+ + UDP  (cytosol)
   Genes: SEEE1319_RS36950

15. galactosyltransferase I (LPS core synthesis) (GALT1), EC 2.4.1.-
   glucosyl-inner core oligosaccharide lipid A + UDPglucose → galactosyl-glucosyl-inner core oligosaccharide lipid A + H+ + UDP  (cytosol)
   Genes: SEEE1319_RS36935

16. glucosyltransferase II (LPS core synthesis) (GLCTR2), EC 2.4.1.-
   galactosyl-glucosyl-inner core oligosaccharide lipid A + UDPglucose → glucosyl-galactosyl-glucosyl-inner core oligosaccharide lipid A + H+ + UDP  (cytosol)

17. glucosyltransferase III (LPS core synthesis) (GLCTR3), EC 2.4.1.-
   glucosyl-galactosyl-glucosyl-inner core oligosaccharide lipid A + UDPglucose → glucosyl-glucosyl-galactosyl-glucosyl-inner core oligosaccharide lipid A + H+ + UDP  (cytosol)

18. heptosyltransferase IV (LPS core synthesis) (HEPT4), EC 2.4.1.56
   ADP-L-glycero-D-manno-heptose + glucosyl-glucosyl-galactosyl-glucosyl-inner core oligosaccharide lipid A → ADP + core oligosaccharide lipid A + H+  (cytosol)
   Genes: SEEE1319_RS36910

19. 3-deoxy-D-manno-octulosonic acid transferase (MOAT), EC 2.4.99.12
   CMP-3-deoxy-D-manno-octulosonate + 2,3,23-Tetrakis(beta-hydroxymyristoyl)-D-glucosaminyl-1,6-beta-D-glucosamine 1,4-bisphosphate → CMP + H+ + KDO-lipid IV(A)  (cytosol)

20. sedoheptulose 7-phosphate isomerase (reversible) (S7PIr), EC 5.3.1.-
   Sedoheptulose 7-phosphate ⇌ D-Glycero-D-manno-heptose 7-phosphate  (cytosol)

21. D-glycero-D-manno-heptose 7-phosphate kinase (GMHEPK), EC 2.7.1.167, 2.7.7.70
   ATP + D-Glycero-D-manno-heptose 7-phosphate → ADP + D-Glycero-D-manno-heptose 1,7-bisphosphate + H+  (cytosol)

22. D-glycero-D-manno-heptose 1,7-bisphosphate phosphatase (GMHEPPA), EC 3.1.3.82, 3.1.3.83
   D-Glycero-D-manno-heptose 1,7-bisphosphate + H2O → D-Glycero-D-manno-heptose 1-phosphate + phosphate  (cytosol)
   Genes: SEEE1319_RS33540

23. D-glycero-D-manno-hepose 1-phosphate adenyltransferase (GMHEPAT), EC 2.7.1.167, 2.7.7.70
   ATP + D-Glycero-D-manno-heptose 1-phosphate + H+ → ADP-D-glycero-D-manno-heptose + Diphosphate  (cytosol)

24. ADP-D-glycero-D-manno-heptose epimerase (AGMHE), EC 5.1.3.20
   ADP-D-glycero-D-manno-heptose → ADP-L-glycero-D-manno-heptose  (cytosol)
   Genes: SEEE1319_RS36890 or WP_000525764.1

25. dTDP-4-dehydrorhamnose reductase, reversible (TDPDRRr), EC 1.1.1.133
   dTDP-4-dehydro-6-deoxy-L-mannose(2-) + H+ + NADPH ⇌ dTDP-L-rhamnose + NADP+  (cytosol)
   Genes: SEEE1319_RS38765 or SEEE1319_RS38765

26. UDP-3-O-acetylglucosamine deacetylase (UHGADA), EC 3.5.1.108
   H2O + UDP-3-O-(3-hydroxytetradecanoyl)-N-acetylglucosamine → Acetate + UDP-3-O-(3-hydroxytetradecanoyl)-D-glucosamine  (cytosol)
   Genes: WP_000595487.1 or SEEE1319_RS37770

27. UDP-3-O-(3-hydroxymyristoyl)glucosamine acyltransferase (U23GAAT), EC 2.3.1.191
   (R)-3-Hydroxytetradecanoyl-[acyl-carrier protein] + UDP-3-O-(3-hydroxytetradecanoyl)-D-glucosamine → acyl carrier protein + H+ + UDP-2,3-bis(3-hydroxytetradecanoyl)glucosamine  (cytosol)
   Genes: SEEE1319_RS33430

28. Lipid A disaccaride synthase (LPADSS), EC 2.4.1.182
   2,3-Bis(3-hydroxytetradecanoyl)-beta-D-glucosaminyl 1-phosphate + UDP-2,3-bis(3-hydroxytetradecanoyl)glucosamine → H+ + Lipid A Disaccharide + UDP  (cytosol)
   Genes: SEEE1319_RS33445 or WP_000741216.1

29. Tetraacyldisaccharide 4kinase (TDSK), EC 2.7.1.130
   ATP + Lipid A Disaccharide → ADP + H+ + 2,3,23-Tetrakis(beta-hydroxymyristoyl)-D-glucosaminyl-1,6-beta-D-glucosamine 1,4-bisphosphate  (cytosol)
   Genes: WP_000561676.1 or SEEE1319_RS32130

30. UDP-sugar hydrolase (USHD), EC 3.6.1.45
   H2O + UDP-2,3-bis(3-hydroxytetradecanoyl)glucosamine → 2 H+ + 2,3-Bis(3-hydroxytetradecanoyl)-beta-D-glucosaminyl 1-phosphate + UMP  (cytosol)
   Genes: SEEE1319_RS30410